2702.434 (emmamglass/bacterialvaginosis_interactions): Tyrosine metabolism
Organism: Gardnerella vaginalis
5 reactions and 5 genes.
The model file names no subsystems; reactions are grouped by the subsystem or pathway that their identifiers have in BiGG, VMH, KEGG or MetaCyc, so a group may be only a fragment of its pathway.
Gene identifiers with a prefix, such as aad:TC41_0457, appear to be sequence matches in KEGG and can belong to other species.

- 5-Carboxy-2-oxohept-3-enedioate + H+ → CO2 + 2-Hydroxyhepta-2,4-dienedioate in the cytosol. 5-Oxopent-3-ene-1,2,5-tricarboxylate carboxy-lyase (EC 4.1.1.68), encoded by aad:TC41_0457.
- 2-Oxohept-3-enedioate ⇌ 2-Hydroxyhepta-2,4-dienedioate in the cytosol. rxn02885 (EC 5.3.2.M1, 5.3.3.-), encoded by aad:TC41_0457.
- L-Dopa + O2 → 4-(L-Alanin-3-yl)-2-hydroxy-cis,cis-muconate 6-semialdehyde + H+ in the cytosol. 3,4-Dihydroxy-L-Phenylalanine:Oxygen 4,5-Oxidoreductase (Recyclizing) (EC 1.13.11.-, 1.13.11.29), encoded by mtv:RVBD_0781.
- 3,4-Dihydroxymandelaldehyde + NADH + H+ ⇌ 3,4-Dihydroxyphenylethyleneglycol + NAD in the cytosol. 3,4-Dihydroxyphenylglycolaldehyde Reductase (EC 1.1.1.1), encoded by gvg:HMPREF0421_20841 or gvg:HMPREF0421_21285.
- p-hydroxyphenylpyruvate → 4-Hydroxy-enol-phenylpyruvate in the cytosol. 3-(4-Hydroxyphenyl)pyruvate keto-enol-isomerase (EC 5.3.2.1), encoded by nop:Nos7524_1812.

Genes: aad:TC41_0457, mtv:RVBD_0781, gvg:HMPREF0421_20841, gvg:HMPREF0421_21285, nop:Nos7524_1812